A KEGG organism pathway
Organism: Mycobacterium canettii CIPT 140060008 (Prokaryotes > Bacteria > Actinomycetota > Mycobacterium)
The steps and any description are KEGG's general ones. This genome's genes are matched to them by orthology.

[Reaction sequence 1]
Step 1: L-Glutamate => 4-Aminobutanoate. L-Glutamate <=> 4-Aminobutanoate + CO2 (R00261, EC 4.1.1.15). Catalysed by glutamate decarboxylase: gadB (BN44_80107).
Step 2: 4-Aminobutanoate <=> Succinate semialdehyde. 4-Aminobutanoate + 2-Oxoglutarate <=> Succinate semialdehyde + L-Glutamate (R01648, EC 2.6.1.19). Catalysed by 4-aminobutyrate aminotransferase / (S)-3-amino-2-methylpropionate transaminase / 5-aminovalerate transaminase: gabT (BN44_60050).
Step 3: Succinate semialdehyde => Succinate. Succinate semialdehyde + NAD+ + H2O <=> Succinate + NADH + H+ (R00713, EC 1.2.1.16). Catalysed by succinate-semialdehyde dehydrogenase / glutarate-semialdehyde dehydrogenase: gabD (BN44_10269), gabD (BN44_20305). Alternatively: Succinate semialdehyde + NADP+ + H2O <=> Succinate + NADPH + H+ (R00714, EC 1.2.1.16, 1.2.1.79). Catalysed by succinate-semialdehyde dehydrogenase / glutarate-semialdehyde dehydrogenase: gabD.

[Further reactions]
- L-Glutamate <=> Ammonia + 2-Oxoglutarate. L-Glutamate + NAD+ + H2O <=> 2-Oxoglutarate + Ammonia + NADH + H+ (R00243, EC 1.4.1.2). Catalysed by glutamate dehydrogenase: gdh (BN44_50461).
- L-Glutamate <=> Ammonia + 2-Oxoglutarate. L-Glutamate + NADP+ + H2O <=> 2-Oxoglutarate + Ammonia + NADPH + H+ (R00248, EC 1.4.1.13). Catalysed by glutamate synthase (NADPH) large chain: gltB (BN44_120286); glutamate synthase (NADPH) small chain: gltD (BN44_120285).
- L-Glutamine + 2-Oxoglutarate => L-Glutamate. 2 L-Glutamate + NADP+ <=> L-Glutamine + 2-Oxoglutarate + NADPH + H+ (R00114, EC 1.4.1.13). Catalysed by glutamate synthase (NADPH) large chain: gltB; glutamate synthase (NADPH) small chain: gltD.
- L-Glutamate => L-Glutamine. ATP + L-Glutamate + Ammonia <=> ADP + Orthophosphate + L-Glutamine (R00253, EC 6.3.1.2). Catalysed by glutamine synthetase: glnA (BN44_40141), glnA (BN44_50159), glnA (BN44_50161), glnA (BN44_60330).
- L-Glutamine => Ammonia + L-Glutamate. L-Glutamine + H2O <=> L-Glutamate + Ammonia (R00256, EC 3.5.1.2, 6.3.5.5). Catalysed by carbamoyl-phosphate synthase large subunit: carB (BN44_11558); carbamoyl-phosphate synthase small subunit: carA (BN44_11557); phosphoribosylformylglycinamidine synthase subunit PurQ / glutaminase: purQ (BN44_10862).
- L-Glutamine => Carbamoyl phosphate. 2 ATP + L-Glutamine + HCO3- + H2O <=> 2 ADP + Orthophosphate + L-Glutamate + Carbamoyl phosphate (R00575, EC 6.3.5.5). Catalysed by carbamoyl-phosphate synthase large subunit: carB; carbamoyl-phosphate synthase small subunit: carA.
- L-Glutamine => D-Glucosamine 6-phosphate. L-Glutamine + D-Fructose 6-phosphate <=> L-Glutamate + D-Glucosamine 6-phosphate (R00768, EC 2.6.1.16). Catalysed by glutamine---fructose-6-phosphate transaminase (isomerizing): glmS (BN44_80112).
- L-Glutamine => 5-Phosphoribosylamine. 5-Phosphoribosylamine + Diphosphate + L-Glutamate <=> L-Glutamine + 5-Phospho-alpha-D-ribose 1-diphosphate + H2O (R01072, EC 2.4.2.14). Catalysed by amidophosphoribosyltransferase: purF (BN44_10881).
- (S)-1-Pyrroline-5-carboxylate <=> L-Glutamate. (S)-1-Pyrroline-5-carboxylate + NAD+ + 2 H2O <=> L-Glutamate + NADH + H+ (R00707, EC 1.2.1.88). Catalysed by 1-pyrroline-5-carboxylate dehydrogenase: rocA (BN44_11327).
- (S)-1-Pyrroline-5-carboxylate <=> L-Glutamate. (S)-1-Pyrroline-5-carboxylate + NADP+ + 2 H2O <=> L-Glutamate + NADPH + H+ (R00708, EC 1.2.1.88). Catalysed by 1-pyrroline-5-carboxylate dehydrogenase: rocA.
- L-Alanine <=> Pyruvate. L-Alanine + 2-Oxoglutarate <=> Pyruvate + L-Glutamate (R00258, EC 2.6.1.2). Catalysed by alanine-synthesizing transaminase: aspC (BN44_10377).
- Pyruvate => L-Alanine. L-Alanine + NAD+ + H2O <=> Pyruvate + Ammonia + NADH + H+ (R00396, EC 1.4.1.1). Catalysed by alanine dehydrogenase: ald (BN44_60242).
- L-Aspartate => Oxaloacetate. L-Aspartate + H2O + Oxygen <=> Oxaloacetate + Ammonia + Hydrogen peroxide (R00357, EC 1.4.3.16). Catalysed by L-aspartate oxidase: nadB (BN44_20151).
- L-Asparagine => L-Aspartate. L-Asparagine + H2O <=> L-Aspartate + Ammonia (R00485, EC 3.5.1.1). Catalysed by L-asparaginase: ansA (BN44_20102).
- L-Aspartate <=> L-Asparagine. ATP + L-Aspartate + L-Glutamine + H2O <=> AMP + Diphosphate + L-Asparagine + L-Glutamate (R00578, EC 6.3.5.4). Catalysed by asparagine synthase (glutamine-hydrolysing): asnB (BN44_50138).
- L-Aspartate => N6-(1,2-Dicarboxyethyl)-AMP. GTP + IMP + L-Aspartate <=> GDP + Orthophosphate + N6-(1,2-Dicarboxyethyl)-AMP (R01135, EC 6.3.4.4). Catalysed by adenylosuccinate synthase: purA (BN44_10398).
- N6-(1,2-Dicarboxyethyl)-AMP => Fumarate. N6-(1,2-Dicarboxyethyl)-AMP <=> Fumarate + AMP (R01083, EC 4.3.2.2). Catalysed by adenylosuccinate lyase: BN44_10849.
- L-Aspartate => N-Carbamoyl-L-aspartate. Carbamoyl phosphate + L-Aspartate <=> Orthophosphate + N-Carbamoyl-L-aspartate (R01397, EC 2.1.3.2). Catalysed by aspartate carbamoyltransferase catalytic subunit: pyrB (BN44_11554).
- L-Aspartate => N-(L-Arginino)succinate. ATP + L-Citrulline + L-Aspartate <=> AMP + Diphosphate + N-(L-Arginino)succinate (R01954, EC 6.3.4.5). Catalysed by argininosuccinate synthase: argG (BN44_20220).
- N-(L-Arginino)succinate => Fumarate. N-(L-Arginino)succinate <=> Fumarate + L-Arginine (R01086, EC 4.3.2.1). Catalysed by argininosuccinate lyase: argH (BN44_20221).

[Compounds on the reference map, across all species]
Ammonia; Pyruvate; L-Glutamate; 2-Oxoglutarate; Oxaloacetate; L-Alanine; Succinate; L-Aspartate; L-Glutamine; Fumarate; L-Asparagine; Citrate; Carbamoyl phosphate; Succinate semialdehyde; 4-Aminobutanoate; D-Glucosamine 6-phosphate; D-Aspartate; N-Carbamoyl-L-aspartate; 2-Oxoglutaramate; N-Acetyl-L-aspartate; 2-Oxosuccinamate; 5-Phosphoribosylamine; N-(L-Arginino)succinate; N6-(1,2-Dicarboxyethyl)-AMP; (S)-1-Pyrroline-5-carboxylate; N-Acetylaspartylglutamate; beta-Citryl-L-glutamate; N-Acetylaspartylglutamylglutamate

This pathway is Alanine, aspartate and glutamate metabolism - Mycobacterium canettii CIPT 140060008.
KEGG pathway mcq00250
Class: Metabolism > Amino acid metabolism

[Modules complete in this genome]
- GABA (gamma-Aminobutyrate) shunt (M00027)

[Related pathways]
- Glycolysis / Gluconeogenesis; Citrate cycle (TCA cycle); Arginine biosynthesis; Purine metabolism; Pyrimidine metabolism; Glycine, serine and threonine metabolism; Monobactam biosynthesis; Lysine biosynthesis; Arginine and proline metabolism; Histidine metabolism; beta-Alanine metabolism; Cyanoamino acid metabolism; D-Amino acid metabolism; Glutathione metabolism; Amino sugar and nucleotide sugar metabolism; Pyruvate metabolism; Glyoxylate and dicarboxylate metabolism; Butanoate metabolism; C5-Branched dibasic acid metabolism; Nicotinate and nicotinamide metabolism; Pantothenate and CoA biosynthesis; Porphyrin metabolism; Nitrogen metabolism
